Drug metabolism in Escherichia coli P0302308 14
Subsystem of AGORA2 Escherichia coli P0302308 14, a genome-scale metabolic model of Escherichia coli P0302308 14, version 2.01. It holds 185 reactions and 4 genes.

1. 1-hydroxy S-ibuprofen beta-glucuronidase (1HIBUP_S_GLCAASE)
   1-hydroxy S-ibuprofen-glucuronide + H2O → 1-hydroxy S-ibuprofen + D-glucuronate + H+  (cytosol)
   Genes: 1116162.3.1813_56.peg

2. 1-OH-midazolam-glucuronide beta-glucuronidase (1HMDGLUC_GLCAASE)
   1-OH-midazolam-glucuronide + H2O → 1-OH-midazolam + D-glucuronate  (cytosol)
   Genes: 1116162.3.1813_56.peg

3. 2-hydroxy-atorvastatin-acyl-glucuronide beta-glucuronidase (2HATVACIDGLUC_GLCAASE)
   2-hydroxy-atorvastatin-acyl-glucuronide + H2O → 2-hydroxy-atorvastatin-acid / ortho-hydroxy-atorvastatin acid + D-glucuronate + H+  (cytosol)
   Genes: 1116162.3.1813_56.peg

4. 2-hydroxy-atorvastatin-lactone-glucuronide beta-glucuronidase (2HATVLACGLUC_GLCAASE)
   2-hydroxy-atorvastatin-lactone-glucuronide + H2O → 2-hydroxy-atorvastatin-lactone / ortho-hydroxy-atorvastatin lactone + D-glucuronate  (cytosol)
   Genes: 1116162.3.1813_56.peg

5. 2-hydroxy-S-ibuprofen beta-glucuronidase (2HIBUP_S_GLCAASE)
   2-hydroxy S-ibuprofen-glucuronide + H2O → 2-hydroxy-S-ibuprofen + D-glucuronate + H+  (cytosol)
   Genes: 1116162.3.1813_56.peg

6. 2-Hydroxy Carbamazepine Glucuronide beta-glucuronidase (2OH_CBZ_GLC_GLCAASE)
   2-Hydroxy Carbamazepine Glucuronide + H2O → 2-Hydroxycarbamazepine + D-glucuronate  (cytosol)
   Genes: 1116162.3.1813_56.peg

7. 2-Hydroxymetronidazole Glucuronide beta-glucuronidase (2OH_MTZ_GLC_GLCAASE)
   2-Hydroxymetronidazole Glucuronide + H2O → 2-Hydroxymetronidazole + D-glucuronate  (cytosol)
   Genes: 1116162.3.1813_56.peg

8. 3-hydroxy S-ibuprofen beta-glucuronidase (3HIBUP_S_GLCAASE)
   3-hydroxy S-ibuprofen-glucuronide + H2O → 3-hydroxy S-ibuprofen + D-glucuronate + H+  (cytosol)
   Genes: 1116162.3.1813_56.peg

9. 3-Hydroxy Carbamazepine Glucuronide beta-glucuronidase (3OH_CBZ_GLC_GLCAASE)
   3-Hydroxy Carbamazepine Glucuronide + H2O → 3-Hydroxycarbamazepine + D-glucuronate  (cytosol)
   Genes: 1116162.3.1813_56.peg

10. 3-Hydroxydesloratadine Glucuronide beta-glucuronidase (3OH_DLOR_GLC_GLCAASE)
   3-Hydroxydesloratadine Glucuronide + H2O → 3-Hydroxydesloratadine + D-glucuronate  (cytosol)
   Genes: 1116162.3.1813_56.peg

11. 3-Hydroxy N-Desethylamiodarone Glucuronide (3-Hydroxy_MDEA_Glc) (M15) beta-glucuronidase (3OH_MDEA_GLC_GLCAASE)
   3-Hydroxy N-Desethylamiodarone Glucuronide (3-Hydroxy_MDEA_Glc) (M15) + H2O → 3-Hydroxy N-Desethylamiodarone (3-Hydroxy_MDEA) (M8) + D-glucuronate  (cytosol)
   Genes: 1116162.3.1813_56.peg

12. 3-Hydroxymorphinan O-Glucuronide beta-glucuronidase (3OH_MXN_GLC_GLCAASE)
   3-Hydroxymorphinan O-Glucuronide + H2O → 3-Hydroxymorphinan + D-glucuronate  (cytosol)
   Genes: 1116162.3.1813_56.peg

13. 4-Dehydroxytempol 1-O-Glucuronide beta-glucuronidase (4DH_TPNO_1GLC_GLCAASE)
   4-Dehydroxytempol 1-O-Glucuronide + H2O → 4-Dehydroxytempol + D-glucuronate + H+  (cytosol)
   Genes: 1116162.3.1813_56.peg

14. 4-OH-midazolam-glucuronide beta-glucuronidase (4HMDGLUC_GLCAASE)
   4-OH-midazolam-glucuronide + H2O → 4-OH-midazolam + D-glucuronate  (cytosol)
   Genes: 1116162.3.1813_56.peg

15. 4-Hydroxydiclofenac Glucuronide beta-glucuronidase (4OH_DCF_GLC_GLCAASE)
   4-Hydroxydiclofenac Glucuronide + H2O → 4-Hydroxydiclofenac + D-glucuronate + H+  (cytosol)
   Genes: 1116162.3.1813_56.peg

16. 4-Hydroxybenzyl Ketoprofen Glucuronide beta-glucuronidase (4OH_KP_GLC_GLCAASE)
   4-Hydroxybenzyl Ketoprofen Glucuronide + H2O → 4-Hydroxybenzyl Ketoprofen + D-glucuronate + H+  (cytosol)
   Genes: 1116162.3.1813_56.peg

17. 4-Hydroxy Levamisole Glucuronide beta-glucuronidase (4OH_LEVOLE_GLC_GLCAASE)
   4-Hydroxy Levamisole Glucuronide + H2O → 4-Hydroxy Levamisole (M1) + D-glucuronate  (cytosol)
   Genes: 1116162.3.1813_56.peg

18. 4-Hydroxymethamphetamine Glucuronide beta-glucuronidase (4OH_METH_GLC_GLCAASE)
   4-Hydroxymethamphetamine Glucuronide + H2O → 4-Hydroxymethamphetamine + D-glucuronate + H+  (cytosol)
   Genes: 1116162.3.1813_56.peg

19. 4-Hydroxypropranolol Glucuronide beta-glucuronidase (4OH_PROPL_GLC_GLCAASE)
   4-Hydroxypropranolol Glucuronide + H2O → 4-Hydroxypropanolol + D-glucuronate  (cytosol)
   Genes: 1116162.3.1813_56.peg

20. 4-Hydroxy Triazolam Glucuronide beta-glucuronidase (4OH_TRZ_GLC_GLCAASE)
   4-Hydroxy Triazolam Glucuronide + H2O → 4-Hydroxytriazolam + D-glucuronate  (cytosol)
   Genes: 1116162.3.1813_56.peg

21. 4-Hydroxyvoriconazole Glucuronide beta-glucuronidase (4OH_VCZ_GLC_GLCAASE)
   4-Hydroxyvoriconazole Glucuronide + H2O → 4-Hydroxyvoriconazole + D-glucuronate + H+  (cytosol)
   Genes: 1116162.3.1813_56.peg

22. Dihydrouracil Dehydrogenase (NADP) (5,6-dihydro-fluorouracil) (56DFURADH)
   5,6-Dihydro-5-fluorouracil + NADP+ ⇌ 5-Fluorouracil + H+ + NADPH  (cytosol)
   Genes: 1116162.3.2380_36.peg

23. 5-hydroxy-fluvastatin-glucuronide beta-glucuronidase (5OHFVSGLU_GLCAASE)
   5-hydroxy-fluvastatin-glucuronide + H2O → 5-hydroxy-fluvastatin + D-glucuronate  (cytosol)
   Genes: 1116162.3.1813_56.peg

24. 5-Hydroxy-Sulfapyridine-O-Glucuronide beta-glucuronidase (5OH_SULFP_GLC_GLCAASE)
   5-Hydroxy-Sulfapyridine-O-Glucuronide + H2O → 5-Hydroxy-Sulfapyridine + D-glucuronate + H+  (cytosol)
   Genes: 1116162.3.1813_56.peg

25. 6-beta-OH-gliclazide-glucuronide beta-glucuronidase (6BHGLZGLC_GLCAASE)
   6-beta-OH-gliclazide-glucuronide + H2O → 6-beta-OH-gliclazide + D-glucuronate  (cytosol)
   Genes: 1116162.3.1813_56.peg

26. 6-hydroxy-fluvastatin-glucuronide beta-glucuronidase (6OHFVSGLU_GLCAASE)
   6-hydroxy-fluvastatin-glucuronide + H2O → 6-hydroxy-fluvastatin + D-glucuronate  (cytosol)
   Genes: 1116162.3.1813_56.peg

27. 7-beta-OH-gliclazide beta-glucuronidase (7BHGLZ_GLCAASE)
   7-beta-OH-gliclazide-glucuronide + H2O → 7-beta-OH-gliclazide + D-glucuronate  (cytosol)
   Genes: 1116162.3.1813_56.peg

28. 7-hydroxy-Efavirenz Glucuronide beta-glucuronidase (7OH_EFV_GLC_GLCAASE)
   7-hydroxy-Efavirenz Glucuronide + H2O → 7-hydroxy-Efavirenz + D-glucuronate + H+  (cytosol)
   Genes: 1116162.3.1813_56.peg

29. 8 14-Dihydroxyefavirenz Glucuronide beta-glucuronidase (814DIOH_EFV_GLC_GLCAASE)
   8,14-Dihydroxyefavirenz Glucuronide + H2O → 8,14-Dihydroxyefavirenz + D-glucuronate + H+  (cytosol)
   Genes: 1116162.3.1813_56.peg

30. 8-hydroxy-Efavirenz Glucuronide beta-glucuronidase (8OH_EFV_GLC_GLCAASE)
   8-hydroxy-Efavirenz Glucuronide + H2O → 8-hydroxy-Efavirenz + D-glucuronate + H+  (cytosol)
   Genes: 1116162.3.1813_56.peg

31. 5-aminosalicylic acid acetylation (AC5ASAc)
   5-Aminosalicylic Acid (Mesalamine) + Acetyl-CoA → N-Acetyl-5-Aminosalicylic Acid + CoA  (cytosol)
   Genes: 1116162.3.1675_48.peg

32. Acetaminophen glucuronide beta-glucuronidase (ACMPGLU_GLCAASE)
   Acetaminophen glucuronide + H2O → acetaminophen/ paracetamol + D-glucuronate  (cytosol)
   Genes: 1116162.3.1813_56.peg

33. Acetaminophen Glucuronide beta-glucuronidase (ACMP_GLC_GLCAASE)
   Acetaminophen Glucuronide + H2O → acetaminophen/ paracetamol + D-glucuronate  (cytosol)
   Genes: 1116162.3.1813_56.peg

34. Acetyl 4-Aminobenzoylglycine Glucuronide beta-glucuronidase (AC_AMN_B_GLY_GLC_GLCAASE)
   Acetyl 4-Aminobenzoylglycine Glucuronide + H2O → Acetyl 4-Aminobenzoylglycine + D-glucuronate  (cytosol)
   Genes: 1116162.3.1813_56.peg

35. Glycerone Phosphate Phosphohydrolase (Fostamatinib), periplasmatic (ALKP_R788epp)
   O2 [periplasm] + R788 (Fostamatinib) [periplasm] → CO2 [periplasm] + H+ [cytosol] + phosphate [cytosol] + R406 [periplasm]

36. 4-Hydroxyalprazolam Glucuronide beta-glucuronidase (ALPZ_4OH_GLC_GLCAASE)
   4-Hydroxyalprazolam Glucuronide + H2O → 4-Hydroxyalprazolam + D-glucuronate  (cytosol)
   Genes: 1116162.3.1813_56.peg

37. Alpha-Hydroxyalprazolam Glucuronide beta-glucuronidase (ALPZ_AOH_GLC_GLCAASE)
   Alpha-Hydroxyalprazolam Glucuronide + H2O → Alpha-Hydroxyalprazolam + D-glucuronate  (cytosol)
   Genes: 1116162.3.1813_56.peg

38. Desmethylalfentanil Glucuronide (AM14 Glucuronide) beta-glucuronidase (AM14_GLC_GLCAASE)
   Desmethylalfentanil Glucuronide (AM14 Glucuronide) + H2O → Desmethylalfentanil (AM14) + D-glucuronate + H+  (cytosol)
   Genes: 1116162.3.1813_56.peg

39. AM1c-glucuronide (cyclosporine) beta-glucuronidase (AM1CGLC_GLCAASE)
   AM1c-glucuronide (cyclosporine) + H2O → AM1c (cyclosporine) + D-glucuronate  (cytosol)
   Genes: 1116162.3.1813_56.peg

40. N-(4-Hydroxyphenyl)Propanamide Glucuronide (AM5 Glucuronide) beta-glucuronidase (AM5_GLC_GLCAASE)
   N-(4-Hydroxyphenyl)Propanamide Glucuronide (AM5 Glucuronide) + H2O → N-(4-Hydroxyphenyl)Propanamide (AM5) + D-glucuronate + H+  (cytosol)
   Genes: 1116162.3.1813_56.peg

41. Desmethylnoralfentanil Glucuronide (AM6 Glucuronide) beta-glucuronidase (AM6_GLC_GLCAASE)
   Desmethylnoralfentanil Glucuronide (AM6 Glucuronide) + H2O → Desmethylnoralfentanil (AM6) + D-glucuronate + H+  (cytosol)
   Genes: 1116162.3.1813_56.peg

42. Carboxylamiodarone Glucuronide (M19) beta-glucuronidase (AMIO_C_GLC_GLCAASE)
   Carboxylamiodarone Glucuronide (M19) + H2O → Carboxylamiodarone (M12) + D-glucuronate + H+  (cytosol)
   Genes: 1116162.3.1813_56.peg

43. Amiodarone Glucuronide (M16) beta-glucuronidase (AMIO_GLC_GLCAASE)
   Amiodarone Glucuronide (M16) + H2O → Amiodarone + D-glucuronate + H+  (cytosol)
   Genes: 1116162.3.1813_56.peg

44. Amantadine M6 Glucuronide beta-glucuronidase (AMNTD_M6_GLC_GLCAASE)
   Amantadine M6 Glucuronide + H2O → Oxidation Product Of M3 M6 + D-glucuronate  (cytosol)
   Genes: 1116162.3.1813_56.peg

45. 4-Aminobenzoylglycine Glucuronide beta-glucuronidase (AMN_B_GLY_GLC_GLCAASE)
   4-Aminobenzoylglycine Glucuronide + H2O → 4-Aminobenzoylglycine + D-glucuronate  (cytosol)
   Genes: 1116162.3.1813_56.peg

46. atorvastatin-acyl-glucuronide / G2 beta-glucuronidase (ATVACYLGLUC_GLCAASE)
   atorvastatin-acyl-glucuronide / G2 → atorvastatin-lactone + D-glucuronate  (cytosol)
   Genes: 1116162.3.1813_56.peg

47. atorvastatin-ether-glucuronide -G1 beta-glucuronidase (ATVETHGLUC_GLCAASE)
   atorvastatin-ether-glucuronide -G1 + 2 H2O → atorvastatin-acid + 2 D-glucuronate  (cytosol)
   Genes: 1116162.3.1813_56.peg

48. atorvastatin-lactone-ether-glucuronide / G3 beta-glucuronidase (ATVLACGLUC_GLCAASE)
   atorvastatin-lactone-ether-glucuronide / G3 + H2O → atorvastatin-lactone + D-glucuronate  (cytosol)
   Genes: 1116162.3.1813_56.peg

49. Bis-(P-Hydroxy-Phenyl)-Pyridyl-2-Methane Glucuronide beta-glucuronidase (BHPM_GLC_GLCAASE)
   Bis-(P-Hydroxy-Phenyl)-Pyridyl-2-Methane Glucuronide + H2O → (Bis-(P-Hydroxyphenyl)-Pyridyl-2-Methane + D-glucuronate + H+  (cytosol)
   Genes: 1116162.3.1813_56.peg

50. BILR M10 beta-glucuronidase (BILR_M10_GLCAASE)
   BILR M10 + H2O → BILR 355 + D-glucuronate + H+  (cytosol)
   Genes: 1116162.3.1813_56.peg

51. BILR M12 beta-glucuronidase (BILR_M12_GLCAASE)
   BILR M12 + H2O → BILR M7 + D-glucuronate + H+  (cytosol)
   Genes: 1116162.3.1813_56.peg

52. BILR M15 beta-glucuronidase (BILR_M15_GLCAASE)
   BILR M15 + H2O → BILR M14 + D-glucuronate + H+  (cytosol)
   Genes: 1116162.3.1813_56.peg

53. BILR M16 beta-glucuronidase (BILR_M16_GLCAASE)
   BILR M16 + H2O → BILR 355 + D-glucuronate + H+  (cytosol)
   Genes: 1116162.3.1813_56.peg

54. Bosentan Glucuronide beta-glucuronidase (BSN_GLC_GLCAASE)
   Bosentan Glucuronide + H2O → Bosentan + D-glucuronate + H+  (cytosol)
   Genes: 1116162.3.1813_56.peg

55. Benzoic Acid Glucuronide beta-glucuronidase (BZ_GLC_GLCAASE)
   Benzoic Acid Glucuronide + H2O → benzoate + D-glucuronate + H+  (cytosol)
   Genes: 1116162.3.1813_56.peg

56. Chloramphenicol Microbiota nitroreduction, periplasmatic (CAP_NRepp)
   Chloramphenicol [periplasm] + H+ [cytosol] + NADPH [cytosol] ⇌ H2O [cytosol] + NADP+ [cytosol] + Nitrosochloramphenicol [periplasm]

57. S-carboxy ibuprofen beta-glucuronidase (CARIBUP_S_GLCAASE)
   S-carboxy ibuprofen glucuronide + H2O → S-carboxy ibuprofen + D-glucuronate + H+  (cytosol)
   Genes: 1116162.3.1813_56.peg

58. Carbamazepine Glucuronide beta-glucuronidase (CBZ_GLC_GLCAASE)
   Carbamazepine Glucuronide + H2O → Carbamazepine + D-glucuronate  (cytosol)
   Genes: 1116162.3.1813_56.peg

59. Cytochrome Cbb3 oxidase (Ubiquinol), periplasmatic (CCOuqpp)
   4 H+ [cytosol] + 0.5 O2 [cytosol] + Ubiquinol-8 [cytosol] → H2O [cytosol] + 4 H+ [periplasm] + Ubiquinone-8 [cytosol]

60. CD6168 Glucuronide beta-glucuronidase (CD6168_GLC_GLCAASE)
   CD6168 Glucuronide + H2O → CD6168 + D-glucuronate + 2 H+  (cytosol)
   Genes: 1116162.3.1813_56.peg

61. Chloramphenicol 3-Glucuronide beta-glucuronidase (CHLPHNCL_GLC_GLCAASE)
   Chloramphenicol 3-Glucuronide + H2O → Chloramphenicol + D-glucuronate  (cytosol)
   Genes: 1116162.3.1813_56.peg

62. Carboxycelecoxib Glucuronide beta-glucuronidase (CLCXB_C_GLC_GLCAASE)
   Carboxycelecoxib Glucuronide + H2O → Carboxycelecoxib + D-glucuronate + H+  (cytosol)
   Genes: 1116162.3.1813_56.peg

63. Celecoxib Glucuronide beta-glucuronidase (CLCXB_GLC_GLCAASE)
   Celecoxib Glucuronide + H2O → Celecoxib + D-glucuronate  (cytosol)
   Genes: 1116162.3.1813_56.peg

64. Clopidogrel Acyl-Beta-D-Glucuronide beta-glucuronidase (CLOBI_GLC_GLCAASE)
   Clopidogrel Acyl-Beta-D-Glucuronide + H2O → Clopidogrel Carboxylic Acid + D-glucuronate  (cytosol)
   Genes: 1116162.3.1813_56.peg

65. cerivastatin-M1-glucuronide beta-glucuronidase (CVM1GLUC_GLCAASE)
   cerivastatin-M1-glucuronide + H2O → cerivastatin-M1 + D-glucuronate  (cytosol)
   Genes: 1116162.3.1813_56.peg

66. cerivastatin-M23-glucuronide beta-glucuronidase (CVM23GLUC_GLCAASE)
   cerivastatin-M23-glucuronide + H2O → cerivastatin-M23 + D-glucuronate  (cytosol)
   Genes: 1116162.3.1813_56.peg

67. Clonazepam Microbiota nitroreduction, periplasmatic (CZP_NRepp)
   Clonazepam [periplasm] + 3 H+ [cytosol] + 3 NADPH [cytosol] ⇌ 7-Aminoclonazepam [periplasm] + 2 H2O [cytosol] + 3 NADP+ [cytosol]

68. Deaminated Amiodarone Glucuronide (M14) beta-glucuronidase (DAA_GLC_GLCAASE)
   Deaminated Amiodarone Glucuronide (M14) + H2O → Deaminated Amiodarone (M5) + D-glucuronate  (cytosol)
   Genes: 1116162.3.1813_56.peg

69. Diclofenac Acyl Glucuronide beta-glucuronidase (DCF_GLC_GLCAASE)
   Diclofenac Acyl Glucuronide + H2O → Diclofenac + D-glucuronate + H+  (cytosol)
   Genes: 1116162.3.1813_56.peg

70. Di-N-Desethylamiodarone Glucuronide Conjugate (DDEA_Glc) beta-glucuronidase (DDEA_GLC_GLCAASE)
   Di-N-Desethylamiodarone Glucuronide Conjugate (DDEA_Glc) + H2O → Di-N-Desethylamiodarone (DDEA) + D-glucuronate  (cytosol)
   Genes: 1116162.3.1813_56.peg

71. Desmethylastemozole Glucuronide beta-glucuronidase (DES_ASTZL_GLC_GLCAASE)
   Desmethylastemozole Glucuronide + H2O → Desmethylastemizole + D-glucuronate  (cytosol)
   Genes: 1116162.3.1813_56.peg

72. Digoxin 16-Glucuronide beta-glucuronidase (DIGOXIN_GLC_GLCAASE)
   Digoxin 16-Glucuronide + H2O → Digoxin + D-glucuronate + H+  (cytosol)
   Genes: 1116162.3.1813_56.peg

73. Deleobuvir Glucuronide beta-glucuronidase (DLB_GLC_GLCAASE)
   Deleobuvir Glucuronide + H2O → Deleobuvir + D-glucuronate + 2 H+  (cytosol)
   Genes: 1116162.3.1813_56.peg

74. Donepezil Metabolite M11 beta-glucuronidase (DNPZ_M11_GLCAASE)
   Donepezil Metabolite M11 + H2O → 6-O-Desmethyldonepezil + D-glucuronate  (cytosol)
   Genes: 1116162.3.1813_56.peg

75. Donepezil Metabolite M12 beta-glucuronidase (DNPZ_M12_GLCAASE)
   Donepezil Metabolite M12 + H2O → 5-O-Desmethyl Donepezil + D-glucuronate  (cytosol)
   Genes: 1116162.3.1813_56.peg

76. Donepezil Metabolite M13 beta-glucuronidase (DNPZ_M13_GLCAASE)
   Donepezil Metabolite M13 + H2O → Donepezil Metabolite M9 + D-glucuronate  (cytosol)
   Genes: 1116162.3.1813_56.peg

77. Donepezil Metabolite M14 beta-glucuronidase (DNPZ_M14_GLCAASE)
   Donepezil Metabolite M14 + H2O → Donepezil Metabolite M9 + D-glucuronate  (cytosol)
   Genes: 1116162.3.1813_56.peg

78. Etravarine Dihydroxylated Glucuronide beta-glucuronidase (DOH_ETR_GLC_GLCAASE)
   Etravarine Dihydroxylated Glucuronide + H2O → Etravarine Dihydroxylated (M4, M5, M6) + D-glucuronate + H+  (cytosol)
   Genes: 1116162.3.1813_56.peg

79. Dihydroxyvoriconazole Glucuronide beta-glucuronidase (DOH_VCZ_GLC_GLCAASE)
   Dihydroxyvoriconazole Glucuronide + H2O → Dihydroxyvoriconazole + D-glucuronate + H+  (cytosol)
   Genes: 1116162.3.1813_56.peg

80. Dextrorphan O-Glucuronide beta-glucuronidase (DXO_GLC_GLCAASE)
   Dextrorphan O-Glucuronide + H2O → Dextrorphan + D-glucuronate + H+  (cytosol)
   Genes: 1116162.3.1813_56.peg

81. Efavirenz Glucuronide beta-glucuronidase (EFV_GLC_GLCAASE)
   Efavirenz Glucuronide + H2O → Efavirenz + D-glucuronate + H+  (cytosol)
   Genes: 1116162.3.1813_56.peg

82. Eltrombopag Glucuronide (M2) beta-glucuronidase (ELTR_GLC_GLCAASE)
   Eltrombopag Glucuronide (M2) + H2O → Eltrombopag + D-glucuronate + H+  (cytosol)
   Genes: 1116162.3.1813_56.peg

83. Eltrombopag M4 (Glucuronide Conjugate) beta-glucuronidase (ELTR_M4_GLCAASE)
   Eltrombopag M4 (Glucuronide Conjugate) + H2O → D-glucuronate + H+ + Sb_Y (Intermediate Of M4)  (cytosol)
   Genes: 1116162.3.1813_56.peg

84. Estradiol-17-glucuronide beta-glucuronidase (ESTRADIOLGLC_GLCAASE)
   17beta-estradiol 3-glucosiduronic acid + H2O → Estradiol c + D-glucuronate + H+  (cytosol)
   Genes: 1116162.3.1813_56.peg

85. Estriol-16-glucuronide beta-glucuronidase (ESTRIOLGLC_GLCAASE)
   16-Glucuronide-estriol + H2O → Estriol c + D-glucuronate + H+  (cytosol)
   Genes: 1116162.3.1813_56.peg

86. Estrone-3-glucuronide beta-glucuronidase (ESTRONEGLC_GLCAASE)
   estrone 3-glucosiduronic acid + H2O → Estrone cytosol + D-glucuronate + H+  (cytosol)
   Genes: 1116162.3.1813_56.peg

87. Ezetimibe Glucuronide beta-glucuronidase (EZTMB_GLC_GLCAASE)
   Ezetimibe Glucuronide + H2O → Ezetimibe + D-glucuronate  (cytosol)
   Genes: 1116162.3.1813_56.peg

88. Cytosine Deaminase (5-Fluorocytosine) (FCSND)
   5-Fluorocytosine + H2O + H+ → 5-Fluorouracil + Ammonium  (cytosol)
   Genes: 1116162.3.410.peg

89. Cytosine Deaminase (5-Fluorocytosine), periplasmatic (FCSNDepp)
   5-Fluorocytosine + H2O + H+ → 5-Fluorouracil + Ammonium  (periplasm)

90. fluvstatin-glucuronide beta-glucuronidase (FVSGLUC_GLCAASE)
   fluvstatin-glucuronide + H2O → fluvastatin + D-glucuronate  (cytosol)
   Genes: 1116162.3.1813_56.peg

91. des-isopropyl-dihydro-fluvastatin-tetranor-glucuronide beta-glucuronidase (FVSTETGLU_GLCAASE)
   des-isopropyl-dihydro-fluvastatin-tetranor-glucuronide + H2O → des-isopropyl-dihydro-fluvastatin-tetranor + D-glucuronate  (cytosol)
   Genes: 1116162.3.1813_56.peg

92. Galantamine Glucuronide beta-glucuronidase (GLTMN_GLC_GLCAASE)
   Galantamine Glucuronide + H2O → D-glucuronate + Galantamine  (cytosol)
   Genes: 1116162.3.1813_56.peg

93. Gemfibrozil 1-O-Beta-Glucuronide beta-glucuronidase (GMFL_GLC_GLCAASE)
   Gemfibrozil 1-O-Beta-Glucuronide + H2O → D-glucuronate + Gemfibrozil + H+  (cytosol)
   Genes: 1116162.3.1813_56.peg

94. M3 Glucuronide beta-glucuronidase (GMFL_MIII_GLC_GLCAASE)
   M3 Glucuronide + H2O → D-glucuronate + Gemfibrozil M3 (Benzoic Acid Metabolite) + H+  (cytosol)
   Genes: 1116162.3.1813_56.peg

95. M2 Glucuronide beta-glucuronidase (GMFL_MII_GLC_GLCAASE)
   M2 Glucuronide + H2O → D-glucuronate + Gemfibrozil M2 (Benzyl Alcohol Metabolite) + H+  (cytosol)
   Genes: 1116162.3.1813_56.peg

96. M1 Glucuronide beta-glucuronidase (GMFL_MI_GLC_GLCAASE)
   M1 Glucuronide + H2O → D-glucuronate + Gemfibrozil M1 (4-Ring Hydroxylated Metabolite) + H+  (cytosol)
   Genes: 1116162.3.1813_56.peg

97. glucuronide-thiomethyl-acetaminophen conjugate beta-glucuronidase (GTACMP_GLCAASE)
   glucuronide-thiomethyl-acetaminophen conjugate + H2O → D-glucuronate + thiomethyl-conjugate-acetaminophen  (cytosol)
   Genes: 1116162.3.1813_56.peg

98. H+/K+ Gastric/Non-Gastric P-ATPase And ABC ATPase, periplasmatic (HKtpp), EC 3.6.3.10, 3.6.3.12
   ATP [cytosol] + H2O [cytosol] + potassium [periplasm] → ADP [cytosol] + H+ [periplasm] + potassium [cytosol] + phosphate [cytosol]

99. Hesperetin 3 7-Diglucuronide beta-glucuronidase (HST_37_DIGLC_GLCAASE)
   H2O + Hesperetin 3,7-Diglucuronide → D-glucuronate + Hesperetin 7-O-Glucuronide (Aglycone Of Hesperidin)  (cytosol)
   Genes: 1116162.3.1813_56.peg

100. Hesperetin 7-O-Glucuronide (Aglycone Of Hesperidin) beta-glucuronidase (HST_7_GLC_GLCAASE)
   H2O + Hesperetin 7-O-Glucuronide (Aglycone Of Hesperidin) → D-glucuronate + Hesperetin  (cytosol)
   Genes: 1116162.3.1813_56.peg

101. Hesperetin 3 7-Diglucuronide beta-glucuronidase (HST_37_DIGLC_GLCAASE2)
   H2O + Hesperetin 3,7-Diglucuronide → D-glucuronate + Hesperetin 3-O-Glucuronide (Aglycone Of Hesperidin)  (cytosol)
   Genes: 1116162.3.1813_56.peg

102. Hesperetin 3-O-Glucuronide (Aglycone Of Hesperidin) beta-glucuronidase (HST_3_GLC_GLCAASE)
   H2O + Hesperetin 3-O-Glucuronide (Aglycone Of Hesperidin) → D-glucuronate + Hesperetin  (cytosol)
   Genes: 1116162.3.1813_56.peg

103. Hesperetin 3-O-Glucuronide 7-Sulfate beta-glucuronidase (HST_3GLC_7S_GLCAASE)
   H2O + Hesperetin 3-O-Glucuronide 7-Sulfate → D-glucuronate + H+ + Hesperetin 7-O-Sulfate  (cytosol)
   Genes: 1116162.3.1813_56.peg

104. Hesperetin 7-O-Glucuronide 3-Sulfate beta-glucuronidase (HST_7GLC_3S_GLCAASE)
   H2O + Hesperetin 7-O-Glucuronide 3-Sulfate → D-glucuronate + H+ + Hesperetin 3-O-Sulfate  (cytosol)
   Genes: 1116162.3.1813_56.peg

105. ibuprofen acyl glucuronide beta-glucuronidase (IBUPGLUC_GLCAASE)
   H2O + ibuprofen acyl glucuronide → D-glucuronate + H+ + ibuprofen-S  (cytosol)
   Genes: 1116162.3.1813_56.peg

106. Indomethacin Glucuronide beta-glucuronidase (IMN_GLC_GLCAASE)
   H2O + Indomethacin Glucuronide → D-glucuronate + H+ + Indomethacin  (cytosol)
   Genes: 1116162.3.1813_56.peg

107. Indanyl Glucuronide M1 beta-glucuronidase (INV_M1_GLCAASE)
   H2O + Indanyl Glucuronide M1 → D-glucuronate + H+ + Indinavir  (cytosol)
   Genes: 1116162.3.1813_56.peg

108. 5-aminosalicylic acid acetylation (ISNZDAc)
   Acetyl-CoA + Isoniazid ⇌ N-Acetylisoniazid + CoA  (cytosol)
   Genes: 1116162.3.1675_48.peg

109. Isosorbide 5-Mononitrate 2-Beta-D-Glucuronide beta-glucuronidase (ISOSORBIDE_5MN_GLC_GLCAASE)
   H2O + Isosorbide 5-Mononitrate 2-Beta-D-Glucuronide → D-glucuronate + Isosorbide 5-Mononitrate  (cytosol)
   Genes: 1116162.3.1813_56.peg

110. Ketoprofen Glucuronide beta-glucuronidase (KPROFEN_GLC_GLCAASE)
   H2O + Ketoprofen Glucuronide → D-glucuronate + H+ + Ketoprofen (2-(3-Benzoylphenyl)Propionic Acid)  (cytosol)
   Genes: 1116162.3.1813_56.peg

111. Losartan-N1-glucuronide beta-glucuronidase (LSTN1GLUC_GLCAASE)
   H2O + Losartan-N1-glucuronide → D-glucuronate + H+ + Losartan  (cytosol)
   Genes: 1116162.3.1813_56.peg

112. Losartan-M4 (glucuronide derivative) beta-glucuronidase (LSTNM4_GLCAASE)
   H2O + Losartan-M4 (glucuronide derivative) → D-glucuronate + H+ + Losartan-E3174/ losartan-M6  (cytosol)
   Genes: 1116162.3.1813_56.peg

113. Losartan-N2-glucuronide / Losartan-M7 beta-glucuronidase (LSTNM7_GLCAASE)
   H2O + Losartan-N2-glucuronide / Losartan-M7 → D-glucuronate + H+ + Losartan  (cytosol)
   Genes: 1116162.3.1813_56.peg

114. Midazolam-glucuronide beta-glucuronidase (MDZGLC_GLCAASE)
   H2O + Midazolam-Glucuronide → D-glucuronate + H+ + Midazolam  (cytosol)
   Genes: 1116162.3.1813_56.peg

115. Midazolam Glucuronide beta-glucuronidase (MDZ_GLC_GLCAASE)
   H2O + Midazolam Glucuronide → D-glucuronate + Midazolam  (cytosol)
   Genes: 1116162.3.1813_56.peg

116. Misonidazole Glucuronide beta-glucuronidase (MISO_GLC_GLCAASE)
   H2O + Misonidazole Glucuronide → D-glucuronate + Misonidazole  (cytosol)
   Genes: 1116162.3.1813_56.peg

117. Morphine 3-Glucuronide beta-glucuronidase (MRPHN_3GLC_GLCAASE)
   H2O + Morphine 3-Glucuronide → D-glucuronate + H+ + Morphine  (cytosol)
   Genes: 1116162.3.1813_56.peg

118. Morphine 6-Glucuronide beta-glucuronidase (MRPHN_6GLC_GLCAASE)
   H2O + Morphine 6-Glucuronide → D-glucuronate + H+ + Morphine  (cytosol)
   Genes: 1116162.3.1813_56.peg

119. Metronidazole Beta-D-Glucuronide beta-glucuronidase (MTZ_GLC_GLCAASE)
   H2O + Metronidazole Beta-D-Glucuronide → D-glucuronate + Metronidazole  (cytosol)
   Genes: 1116162.3.1813_56.peg

120. Nisoldipine (M5) Glucuronide beta-glucuronidase (NSLDP_M5_GLC_GLCAASE)
   H2O + Nisoldipine (M5) Glucuronide → D-glucuronate + H+ + Nisoldipine (M5)  (cytosol)
   Genes: 1116162.3.1813_56.peg

121. Norverapamil Glucuronide beta-glucuronidase (NVERP_GLC_GLCAASE)
   H2O + H+ + Norverapamil Glucuronide → D-glucuronate + Norverapamil  (cytosol)
   Genes: 1116162.3.1813_56.peg

122. beta-glucuronidase reaction product export Norverapamil, periplasmatic (NVERPtepp)
   Norverapamil [cytosol] → Norverapamil [periplasm]

123. Nitrazepam Microbiota nitroreduction, periplasmatic (NZP_NRepp)
   3 H+ [periplasm] + 3 NADPH [cytosol] + Nitrazepam, Benzalin, Neozepam [periplasm] ⇌ 7-Amino Nitrozepam [periplasm] + 2 H2O [periplasm] + 3 NADP+ [cytosol]

124. N-Hydroxylated Phenacetin Glucuronide beta-glucuronidase (N_OH_PHTN_GLC_GLCAASE)
   N-Hydroxylated Phenacetin Glucuronide + H2O → N-Hydroxylated Phenacetin + D-glucuronate  (cytosol)
   Genes: 1116162.3.1813_56.peg

125. O-Desmethylepigalantamine Glucuronide beta-glucuronidase (ODSM_EGLTMN_GLC_GLCAASE)
   H2O + O-Desmethylepigalantamine Glucuronide → D-glucuronate + O-Desmethylepigalantamine  (cytosol)
   Genes: 1116162.3.1813_56.peg

126. O-Desmethylgalantamine Glucuronide beta-glucuronidase (ODSM_GLTMN_GLC_GLCAASE)
   H2O + O-Desmethylgalantamine Glucuronide → D-glucuronate + O-Desmethylgalantamine  (cytosol)
   Genes: 1116162.3.1813_56.peg

127. Etravarine Monohydroxylated Glucuronide (M7) beta-glucuronidase (OH_ETR_GLC_GLCAASE)
   H2O + Etravarine Monohydroxylated Glucuronide (M7) → D-glucuronate + H+ + Etravarine Monohydroxylated (M1, M2, M3)  (cytosol)
   Genes: 1116162.3.1813_56.peg

128. Phenobarbital O-Glucuronide beta-glucuronidase (OH_PBL_GLC_GLCAASE)
   H2O + Phenobarbital O-Glucuronide → D-glucuronate + P-Hydroxyphenobarbital  (cytosol)
   Genes: 1116162.3.1813_56.peg

129. 3-(3-Hydroxyphenyl)Propionate Glucuronide beta-glucuronidase (PHPPA_GLC_GLCAASE)
   H2O + 3-(3-Hydroxyphenyl)Propionate Glucuronide → D-glucuronate + p-hydroxyphenylpropionic acid  (cytosol)
   Genes: 1116162.3.1813_56.peg

130. Phenacetin Glucuronide beta-glucuronidase (PHTN_GLC_GLCAASE)
   H2O + Phenacetin Glucuronide → N-Hydroxylated Phenacetin + D-glucuronate  (cytosol)
   Genes: 1116162.3.1813_56.peg

131. Probenecid Acyl Beta-D-Glucuronide beta-glucuronidase (PROB_GLC_GLCAASE)
   H2O + Probenecid Acyl Beta-D-Glucuronide → D-glucuronate + H+ + Probenecid  (cytosol)
   Genes: 1116162.3.1813_56.peg

132. Prontosil Glucuronide beta-glucuronidase (PRONT_GLC_GLCAASE)
   H2O + Prontosil Glucuronide → D-glucuronate + Prontosil  (cytosol)
   Genes: 1116162.3.1813_56.peg

133. Propranolol Glucuronide beta-glucuronidase (PROPL_GLC_GLCAASE)
   H2O + Propranolol Glucuronide → D-glucuronate + Propranolol  (cytosol)
   Genes: 1116162.3.1813_56.peg

134. Paroxetine Mii Glucuronide beta-glucuronidase (PRX_MII_GLC_GLCAASE)
   H2O + Paroxetine Mii Glucuronide → D-glucuronate + H+ + Paroxetine Mii  (cytosol)
   Genes: 1116162.3.1813_56.peg

135. Paroxetine Mi Glucuronide beta-glucuronidase (PRX_MI_GLC_GLCAASE)
   H2O + Paroxetine Mi Glucuronide → D-glucuronate + H+ + Paroxetine Mi  (cytosol)
   Genes: 1116162.3.1813_56.peg

136. pitavastatin-glucuronide beta-glucuronidase (PTVSTGLUC_GLCAASE)
   2 H2O + pitavastatin-glucuronide → 2 D-glucuronate + 2 H+ + pitavastatin  (cytosol)
   Genes: 1116162.3.1813_56.peg

137. pravastatin glucuronide beta-glucuronidase (PVSGLUC_GLCAASE)
   H2O + pravastatin glucuronide → D-glucuronate + pravastatin  (cytosol)
   Genes: 1116162.3.1813_56.peg

138. Lactam N-Glucuronide Of R406 beta-glucuronidase (R406_GLC_GLCAASE)
   H2O + Lactam N-Glucuronide Of R406 → D-glucuronate + H+ + R406  (cytosol)
   Genes: 1116162.3.1813_56.peg

139. Glucuronide R529 beta-glucuronidase (R529_GLC_GLCAASE)
   H2O + Glucuronide R529 → D-glucuronate + H+ + R529  (cytosol)
   Genes: 1116162.3.1813_56.peg

140. Regorafenib-glucuronide beta-glucuronidase (REGFNB_GLC_GLCAASE)
   H2O + regorafenib-N-ß-glucuronide → D-glucuronate + H+ + Regorafenib  (cytosol)
   Genes: 1116162.3.1813_56.peg

141. Repaglinide Acyl-Beta-D-Glucuronide beta-glucuronidase (REP_GLC_GLCAASE)
   H2O + Repaglinide Acyl-Beta-D-Glucuronide → D-glucuronate + H+ + Repaglinide  (cytosol)
   Genes: 1116162.3.1813_56.peg

142. SKF 104557 Carbamyl Glucuronide beta-glucuronidase (RPN_104557_CB_GLC_GLCAASE)
   H2O + SKF 104557 Carbamyl Glucuronide → CO2 + D-glucuronate + H+ + SKF 104557 (N-Despropyl Ropinirole)  (cytosol)
   Genes: 1116162.3.1813_56.peg

143. SKF 96990 Glucuronide beta-glucuronidase (RPN_96990_GLC_GLCAASE)
   H2O + SKF 96990 Glucuronide → D-glucuronate + SKF 96990  (cytosol)
   Genes: 1116162.3.1813_56.peg

144. SKF 89124 Glucuronide beta-glucuronidase (RPN_OH_GLC_GLCAASE)
   H2O + SKF 89124 Glucuronide → D-glucuronate + Hydroxy Ropinirole  (cytosol)
   Genes: 1116162.3.1813_56.peg

145. rosuvastatin-glucuronide beta-glucuronidase (RSVGLUC_GLCAASE)
   2 H2O + rosuvastatin-glucuronide → 2 D-glucuronate + 2 H+ + rosuvastatin  (cytosol)
   Genes: 1116162.3.1813_56.peg

146. R-6-Hydroxywarfarin Glucuronate beta-glucuronidase (R_6OH_WARF_GLC_GLCAASE)
   R-6-Hydroxywarfarin Glucuronate + H2O → R-6-Hydroxywarfarin + D-glucuronate + 2 H+  (cytosol)
   Genes: 1116162.3.1813_56.peg

147. R-7-Hydroxy Warfarin Glucuronate beta-glucuronidase (R_7OH_WARF_GLC_GLCAASE)
   R-7-Hydroxy Warfarin Glucuronate + H2O → R-7-Hydroxywarfarin + D-glucuronate + 2 H+  (cytosol)
   Genes: 1116162.3.1813_56.peg

148. R-8-Hydroxywarfarin Glucuronate beta-glucuronidase (R_8OH_WARF_GLC_GLCAASE)
   R-8-Hydroxywarfarin Glucuronate + H2O → R-8-Hydroxywarfarin + D-glucuronate + 2 H+  (cytosol)
   Genes: 1116162.3.1813_56.peg

149. SCH 488128 beta-glucuronidase (SCH_488128_GLCAASE)
   H2O + SCH 488128 → Ezetimibe + D-glucuronate  (cytosol)
   Genes: 1116162.3.1813_56.peg

150. SCH 57871 Glucuronide beta-glucuronidase (SCH_57871_GLC_GLCAASE)
   H2O + SCH 57871 Glucuronide → D-glucuronate + SCH 57871  (cytosol)
   Genes: 1116162.3.1813_56.peg

151. Selenate reductase (2-demethylmenaquinone), periplasmatic (SELRdmqpp)
   2-Demethylmenaquinol 8 [cytosol] + selenate [periplasm] → 2-Demethylmenaquinone 8 [cytosol] + H2O [periplasm] + selenite [periplasm]

152. Selenate reductase (Menaquinol), periplasmatic (SELRmqpp)
   Menaquinol 8 [cytosol] + selenate [periplasm] → H2O [periplasm] + Menaquinone 8 [cytosol] + selenite [periplasm]

153. Nw 1689 Acyl Glucuronide beta-glucuronidase (SFND_1689_GLC_GLCAASE)
   H2O + Nw 1689 Acyl Glucuronide → D-glucuronate + H+ + Nw 1689 (N-Dealkylated Safinamide)  (cytosol)
   Genes: 1116162.3.1813_56.peg

154. Sulfathiazole Glucuronide beta-glucuronidase (SFTZ_GLC_GLCAASE)
   H2O + Sulfathiazole Glucuronide → D-glucuronate + Sulfathiazole  (cytosol)
   Genes: 1116162.3.1813_56.peg

155. simvastatin-acyl-glucuronide beta-glucuronidase (SIMVGLUC_GLCAASE)
   H2O + simvastatin-acyl-glucuronide → D-glucuronate + H+ + simvastatin dihydroxy acid form  (cytosol)
   Genes: 1116162.3.1813_56.peg

156. 2-Sulfamoylacetylphenol Glucuronide beta-glucuronidase (SMAP_GLC_GLCAASE)
   H2O + 2-Sulfamoylacetylphenol Glucuronide → D-glucuronate + H+ + 2-Sulfamoylacetylphenol  (cytosol)
   Genes: 1116162.3.1813_56.peg

157. SN38 glucuronide beta-glucuronidase (SN38G_GLCAASE)
   H2O + SN38 glucuronide → D-glucuronate + H+ + SN-38  (cytosol)
   Genes: 1116162.3.1813_56.peg

158. Sulfinpyrazone Glucuronide beta-glucuronidase (SPZ_GLC_GLCAASE)
   H2O + Sulfinpyrazone Glucuronide → D-glucuronate + Sulfinpyrazone  (cytosol)
   Genes: 1116162.3.1813_56.peg

159. Sulfinpyrazone Sulfone Glucuronide beta-glucuronidase (SPZ_SFN_GLC_GLCAASE)
   H2O + Sulfinpyrazone Sulfone Glucuronide → D-glucuronate + Sulfinpyrazone Sulfone  (cytosol)
   Genes: 1116162.3.1813_56.peg

160. Sitagliptin M3 (Ether Glucuronide Conjugate Of A Hydroxylated Derivative) beta-glucuronidase (STG_M3_GLCAASE)
   H2O + Sitagliptin M3 (Ether Glucuronide Conjugate Of A Hydroxylated Derivative) → D-glucuronate + Sitagliptin  (cytosol)
   Genes: 1116162.3.1813_56.peg

161. Sitagliptin M4 (N-Carbomyl Glucuronide Conjugate) beta-glucuronidase (STG_M4_GLCAASE)
   H2O + H+ + Sitagliptin M4 (N-Carbomyl Glucuronide Conjugate) → CO2 + D-glucuronate + Sitagliptin  (cytosol)
   Genes: 1116162.3.1813_56.peg

162. S-4-Hydroxywarfarin Glucuronate beta-glucuronidase (S_4OH_WARF_GLC_GLCAASE)
   S-4-Hydroxywarfarin Glucuronate + H2O → S-4-Hydroxywarfarin + D-glucuronate + 2 H+  (cytosol)
   Genes: 1116162.3.1813_56.peg

163. S-6-Hydroxywarfarin Glucuronate beta-glucuronidase (S_6OH_WARF_GLC_GLCAASE)
   S-6-Hydroxywarfarin Glucuronate + H2O → S-6-Hydroxywarfarin + D-glucuronate + 2 H+  (cytosol)
   Genes: 1116162.3.1813_56.peg

164. N-(2-Methyl-3-Chlorophenyl)-Anthranilic Acid beta-glucuronidase (TAT_GLCAASE)
   H2O + N-(2-Methyl-3-Chlorophenyl)-Anthranilic Acid → D-glucuronate + H+ + Tolfenamic Acid  (cytosol)
   Genes: 1116162.3.1813_56.peg

165. Troglitazone Glucuronide beta-glucuronidase (TGZ_GLC_GLCAASE)
   H2O + Troglitazone Glucuronide → D-glucuronate + Troglitazone  (cytosol)
   Genes: 1116162.3.1813_56.peg

166. NAD(P) transhydrogenase, periplasmatic (THD2pp), EC 1.6.1.1
   2 H+ [periplasm] + NADH [cytosol] + NADP+ [cytosol] → 2 H+ [cytosol] + NAD+ [cytosol] + NADPH [cytosol]

167. N-(2-Hydroxymethyl-3-Chlorophenyl)-Anthranilic Acid beta-glucuronidase (TLF_A_M1_GLCAASE)
   H2O + N-(2-Hydroxymethyl-3-Chlorophenyl)-Anthranilic Acid → D-glucuronate + H+ + Tolfenamic Acid 2  (cytosol)
   Genes: 1116162.3.1813_56.peg

168. N-(2-Hydroxymethyl-3-Chloro-4-Hydroxyphenyl)-Anthranilic Acid beta-glucuronidase (TLF_A_M2_GLCAASE)
   H2O + N-(2-Hydroxymethyl-3-Chloro-4-Hydroxyphenyl)-Anthranilic Acid → D-glucuronate + H+ + Tolfenamic Acid 2A  (cytosol)
   Genes: 1116162.3.1813_56.peg

169. N-(2-Formyl-3-Chlorophenyl) Anthranilic Acid beta-glucuronidase (TLF_A_M3_GLCAASE)
   H2O + N-(2-Formyl-3-Chlorophenyl) Anthranilic Acid → D-glucuronate + H+ + Tolfenamic Acid 3  (cytosol)
   Genes: 1116162.3.1813_56.peg

170. Tolfenamic Acid M4A beta-glucuronidase (TLF_A_M4A_GLCAASE)
   H2O + Tolfenamic Acid M4A → D-glucuronate + H+ + Tolfenamic Acid 1A  (cytosol)
   Genes: 1116162.3.1813_56.peg

171. N-(2-Methyl-3- Chloro-4-Hydroxyphenyl)-Anthranilic Acid beta-glucuronidase (TLF_A_M4_GLCAASE)
   H2O + N-(2-Methyl-3- Chloro-4-Hydroxyphenyl)-Anthranilic Acid → D-glucuronate + H+ + Tolfenamic Acid 1A  (cytosol)
   Genes: 1116162.3.1813_56.peg

172. Tolfenamic Acid M5A beta-glucuronidase (TLF_A_M5A_GLCAASE)
   H2O + Tolfenamic Acid M5A → D-glucuronate + Tolfenamic Acid 1B  (cytosol)
   Genes: 1116162.3.1813_56.peg

173. Tolfenamic Acid M5B beta-glucuronidase (TLF_A_M5B_GLCAASE)
   H2O + Tolfenamic Acid M5B → D-glucuronate + N-(2-Methyl-3-Chloro-5-Hydroxyphenyl)-Anthranilic Acid  (cytosol)
   Genes: 1116162.3.1813_56.peg

174. N-(2-Methyl-3-Chloro-5-Hydroxyphenyl)-Anthranilic Acid beta-glucuronidase (TLF_A_M5_GLCAASE)
   H2O + N-(2-Methyl-3-Chloro-5-Hydroxyphenyl)-Anthranilic Acid → D-glucuronate + H+ + Tolfenamic Acid 1B  (cytosol)
   Genes: 1116162.3.1813_56.peg

175. N-(2-Carboxy-3-Chlorophenyl)-Anthranilic Acid beta-glucuronidase (TLF_A_M6_GLCAASE)
   H2O + N-(2-Carboxy-3-Chlorophenyl)-Anthranilic Acid → D-glucuronate + H+ + Tolfenamic Acid 4  (cytosol)
   Genes: 1116162.3.1813_56.peg

176. N-(2-Methyl-3-Chloro-4-Metoxyphenyl)-Anthranilic Acid beta-glucuronidase (TLF_A_M9_GLCAASE)
   H2O + N-(2-Methyl-3-Chloro-4-Metoxyphenyl)-Anthranilic Acid → D-glucuronate + H+ + Tolfenamic Acid 1X  (cytosol)
   Genes: 1116162.3.1813_56.peg

177. Telmisartan Glucuronide beta-glucuronidase (TLMS_GLC_GLCAASE)
   H2O + Telmisartan Glucuronide → D-glucuronate + H+ + Telmisartan  (cytosol)
   Genes: 1116162.3.1813_56.peg

178. Tolcapone N-Acetyl Amino Glucuronide beta-glucuronidase (TOLCP_AC_GLC_GLCAASE)
   H2O + Tolcapone N-Acetyl Amino Glucuronide → D-glucuronate + Tolcapone N-Acetyl Amino Metabolite  (cytosol)
   Genes: 1116162.3.1813_56.peg

179. Tolcapone Amine Glucuronide beta-glucuronidase (TOLCP_AM_GLC_GLCAASE)
   H2O + Tolcapone Amine Glucuronide → D-glucuronate + Tolcapone Amine Derivative  (cytosol)
   Genes: 1116162.3.1813_56.peg

180. Tolcapone 3-Beta-D-Glucuronide beta-glucuronidase (TOLCP_GLC_GLCAASE)
   H2O + Tolcapone 3-Beta-D-Glucuronide → D-glucuronate + Tolcapone  (cytosol)
   Genes: 1116162.3.1813_56.peg

181. Tempol 1-O-Glucuronide And 4-O-Glucoside beta-glucuronidase (TPNO_1GLC_4G_GLCAASE)
   H2O + Tempol 1-O-Glucuronide And 4-O-Glucoside → D-glucuronate + H+ + Tempol 4-O-Glucoside  (cytosol)
   Genes: 1116162.3.1813_56.peg

182. Tempol 4-O-Glucuronide beta-glucuronidase (TPNO_4GLC_GLCAASE)
   H2O + Tempol 4-O-Glucuronide → D-glucuronate + H+ + Tempol Hydroxylamine  (cytosol)
   Genes: 1116162.3.1813_56.peg

183. thiomethyl-sulphoxide-acetaminophen-glucuronide beta-glucuronidase (TSACMGLUC_GLCAASE)
   H2O + thiomethyl-sulphoxide-acetaminophen-glucuronide → D-glucuronate + thiomethyl-sulphoxide-conjugate-acetaminophen  (cytosol)
   Genes: 1116162.3.1813_56.peg

184. Eltrombopag M3 (Glucuronide Conjugate) beta-glucuronidase (ELTR_M3_GLCAASE)
   2 S-Adenosyl-L-homocysteine + Eltrombopag M3 (Glucuronide Conjugate) + 4 H+ + 2 NADH → 2 S-Adenosyl-L-methionine + D-glucuronate + 2 NAD+ + Sb-611855 (Intermediate Of M3)  (cytosol)
   Genes: 1116162.3.1813_56.peg

185. glucuronide-conjugate of 3-methoxy-acetaminophen beta-glucuronidase (GLC3MEACP_GLCAASE)
   S-Adenosyl-L-methionine + glucuronide-conjugate of 3-methoxy-acetaminophen + H2O → 3-methoxy-acetaminophen + S-Adenosyl-L-homocysteine + D-glucuronate + H+  (cytosol)
   Genes: 1116162.3.1813_56.peg

Genes: 1116162.3.1813_56.peg, 1116162.3.2380_36.peg, 1116162.3.1675_48.peg, 1116162.3.410.peg